762948.4 (emmamglass/PATHGENN): Nitrotoluene degradation
Organism: Rothia dentocariosa ATCC 17931
3 reactions and 3 genes.
The model file names no subsystems; reactions are grouped by the subsystem or pathway that their identifiers have in BiGG, VMH, KEGG or MetaCyc, so a group may be only a fragment of its pathway.
Gene identifiers with a prefix, such as mpl:Mpal_1679, appear to be sequence matches in KEGG and can belong to other species.

1. rxn07804 (rxn07804_c), EC 1.-.-.-
   Trinitrotoluene + 2 NADPH + 2 H+ <-> 4-Hydroxylamino-2,6-dinitrotoluene + H2O + 2 NADP  (cytosol)
   Genes: mpl:Mpal_1679 or mrs:Murru_2698 or poi:BOP93_21200

2. rxn07807 (rxn07807_c), EC 1.-.-.-
   2 NADH + 2 H+ + Trinitrotoluene <-> H2O + 2 NAD + 4-Hydroxylamino-2,6-dinitrotoluene  (cytosol)
   Genes: mpl:Mpal_1679 or mrs:Murru_2698 or poi:BOP93_21200

3. rxn07832 (rxn07832_c), EC 1.-.-.-
   2 NADH + 2 H+ + Trinitrotoluene <-> 2-Hydroxylamino-4,6-dinitrotoluene + H2O + 2 NAD  (cytosol)
   Genes: mpl:Mpal_1679 or mrs:Murru_2698 or poi:BOP93_21200

Genes: mpl:Mpal_1679, mrs:Murru_2698, poi:BOP93_21200